Pathway: Lysine degradation - Arthrobacter sp. YN
KEGG pathway arn00310
Organism: Arthrobacter sp. YN (Prokaryotes > Bacteria > Actinomycetota > Arthrobacter)
The steps and any description are KEGG's general ones. This genome's genes are matched to them by orthology.
Only part of this genome's gene assignments is listed here.
Class: Metabolism > Amino acid metabolism

## Lysine degradation, bacteria, L-lysine => glutarate => succinate/acetyl-CoA (module M00957, partly present)
Step 1: L-Lysine => 5-Aminopentanamide. L-Lysine + Oxygen <=> 5-Aminopentanamide + CO2 + H2O (R00449, EC 1.13.12.2). Catalysed by lysine 2-monooxygenase: CGK93_06470.
Step 2: 5-Aminopentanamide => 5-Aminopentanoate. Reaction R02273.
Step 3: 5-Aminopentanoate <=> 5-Oxopentanoate. 5-Aminopentanoate + 2-Oxoglutarate <=> 5-Oxopentanoate + L-Glutamate (R02274, EC 2.6.1.48). Catalysed by 4-aminobutyrate aminotransferase / (S)-3-amino-2-methylpropionate transaminase / 5-aminovalerate transaminase: gabT (CGK93_17435).
Step 4: 5-Oxopentanoate <=> Glutarate. 5-Oxopentanoate + NAD+ + H2O <=> Glutarate + NADH + H+ (R02401, EC 1.2.1.20). Catalysed by succinate-semialdehyde dehydrogenase / glutarate-semialdehyde dehydrogenase: CGK93_03410, CGK93_06985, CGK93_11080.
Step 5: Glutarate + 2-Oxoglutarate => (S)-2-Hydroxyglutarate + Succinate. Reaction R12216.
Step 6: (S)-2-Hydroxyglutarate => 2-Oxoglutarate. (S)-2-Hydroxyglutarate + Quinone <=> 2-Oxoglutarate + Hydroquinone (R12217, EC 1.1.5.13). Catalysed by (S)-2-hydroxyglutarate dehydrogenase: CGK93_05015.
Step 7: From the product of step 4: Glutarate => Glutaryl-CoA. Reaction R13035.
Step 8: Glutaryl-CoA => Crotonoyl-CoA. Glutaryl-CoA + Electron-transferring flavoprotein <=> Crotonoyl-CoA + Reduced electron-transferring flavoprotein + CO2 (R02488, EC 1.3.8.6). Catalysed by glutaryl-CoA dehydrogenase: CGK93_02600, CGK93_03925, CGK93_04990, CGK93_07770, CGK93_17215.
Step 9: Crotonoyl-CoA => (S)-3-Hydroxybutanoyl-CoA. (S)-3-Hydroxybutanoyl-CoA <=> Crotonoyl-CoA + H2O (R03026, EC 4.2.1.17). Catalysed by enoyl-CoA hydratase: CGK93_02540.
Step 10: (S)-3-Hydroxybutanoyl-CoA <=> Acetoacetyl-CoA. Reaction R01975.
Step 11: Acetoacetyl-CoA => Acetyl-CoA. 2 Acetyl-CoA <=> CoA + Acetoacetyl-CoA (R00238, EC 2.3.1.9). Catalysed by acetyl-CoA C-acetyltransferase: CGK93_02385, CGK93_12465, CGK93_16875.

## Further reactions
* L-Lysine <=> D-Lysine (R00460, EC 5.1.1.10). Catalysed by amino-acid racemase: alr (CGK93_23190).
* Enzyme N6-(dihydrolipoyl)lysine => Enzyme N6-(lipoyl)lysine. Enzyme N6-(dihydrolipoyl)lysine + NAD+ <=> Enzyme N6-(lipoyl)lysine + NADH + H+ (R07618, EC 1.8.1.4). Catalysed by dihydrolipoyl dehydrogenase: lpdA (CGK93_09035).
